910314.3 (emmamglass/ProbioticsAndWomensHealth): Pentose and glucuronate interconversions
Organism: Dialister micraerophilus UPII 345-E
3 reactions and 2 genes.
The model file names no subsystems; reactions are grouped by the subsystem or pathway that their identifiers have in BiGG, VMH, KEGG or MetaCyc, so a group may be only a fragment of its pathway.
The model names genes by KEGG entries, such as dho:Dia5BBH33_15200. These are probably homologs, not this organism's own genes.

reaction | equation | compartment | EC | gene rule | PMID
2,5-dioxopentanoate:NADP+ 5-oxidoreductase | 2,5-Dioxopentanoate + H2O + NADP ⇌ NADPH + 2-Oxoglutarate + 2 H+ | cytosol | 1.2.1.26, 1.2.1.3 | dho:Dia5BBH33_15200 | -
D-Altronate:NAD+ 3-oxidoreductase | D-Altronate + NAD ⇌ D-Tagaturonate + NADH + H+ | cytosol | 1.1.1.58 | sbu:SpiBuddy_3010 | -
UTP:alpha-D-glucose-1-phosphate uridylyltransferase | UTP + Glucose-1-phosphate ⇌ PPi + UDP-glucose | cytosol | 2.7.7.9 | - | -